Transport in an organism or community that the file does not name (part 22 of 103)
Subsystem of modelKMX_galactosidase (edkerk/pcSecYeastSpecies), a genome-scale metabolic model of an organism or community that the file does not name. It holds 21473 reactions and 269 genes.
The model file names no subsystems; reactions are grouped by the subsystem or pathway that their identifiers have in BiGG, VMH, KEGG or MetaCyc, so a group may be only a fragment of its pathway.

reaction | equation | compartment | EC | gene rule | PMID
active diffusion: octanoate [m]=>[c] | H2O [mitochondrion] + ATP [mitochondrion] + octanoate [mitochondrion] → H+ [mitochondrion] + ADP [mitochondrion] + phosphate [mitochondrion] + octanoate [cytoplasm] | several | - | KLMA_10811 | -
active diffusion: octanoate [c]=>[m] | H2O [mitochondrion] + ATP [mitochondrion] + octanoate [cytoplasm] → H+ [mitochondrion] + ADP [mitochondrion] + phosphate [mitochondrion] + octanoate [mitochondrion] | several | - | KLMA_40573 | -
active diffusion: octanoate [m]=>[c] | H2O [mitochondrion] + ATP [mitochondrion] + octanoate [mitochondrion] → H+ [mitochondrion] + ADP [mitochondrion] + phosphate [mitochondrion] + octanoate [cytoplasm] | several | - | KLMA_20093 | -
diffusion: octanoate [c]=>[m] | octanoate [cytoplasm] → octanoate [mitochondrion] | several | - | KLMA_60104 | -
active diffusion: octanoate [m]=>[c] | H2O [mitochondrion] + ATP [mitochondrion] + octanoate [mitochondrion] → H+ [mitochondrion] + ADP [mitochondrion] + phosphate [mitochondrion] + octanoate [cytoplasm] | several | - | KLMA_50087 | -
diffusion: octanoate [m]<=>[c] | octanoate [cytoplasm] → octanoate [mitochondrion] | several | - | KLMA_50482 | -
active diffusion: octanoate [m]=>[c] | H2O [mitochondrion] + ATP [mitochondrion] + octanoate [mitochondrion] → H+ [mitochondrion] + ADP [mitochondrion] + phosphate [mitochondrion] + octanoate [cytoplasm] | several | - | KLMA_10353 | -
active diffusion: octanoate [m]=>[c] | H2O [mitochondrion] + ATP [mitochondrion] + octanoate [mitochondrion] → H+ [mitochondrion] + ADP [mitochondrion] + phosphate [mitochondrion] + octanoate [cytoplasm] | several | - | KLMA_60294 | -
active diffusion: octanoate [m]=>[c] | H2O [mitochondrion] + ATP [mitochondrion] + octanoate [mitochondrion] → H+ [mitochondrion] + ADP [mitochondrion] + phosphate [mitochondrion] + octanoate [cytoplasm] | several | - | KLMA_50195 | -
active diffusion: octanoate [m]=>[c] | H2O [mitochondrion] + ATP [mitochondrion] + octanoate [mitochondrion] → H+ [mitochondrion] + ADP [mitochondrion] + phosphate [mitochondrion] + octanoate [cytoplasm] | several | - | KLMA_20731 | -
active diffusion: octanoate [m]=>[c] | H2O [mitochondrion] + ATP [mitochondrion] + octanoate [mitochondrion] → H+ [mitochondrion] + ADP [mitochondrion] + phosphate [mitochondrion] + octanoate [cytoplasm] | several | - | KLMA_70202 | -
active diffusion: octanoate [m]=>[c] | H2O [mitochondrion] + ATP [mitochondrion] + octanoate [mitochondrion] → H+ [mitochondrion] + ADP [mitochondrion] + phosphate [mitochondrion] + octanoate [cytoplasm] | several | - | KLMA_40309 | -
active diffusion: octanoate [m]=>[c] | H2O [mitochondrion] + ATP [mitochondrion] + octanoate [mitochondrion] → H+ [mitochondrion] + ADP [mitochondrion] + phosphate [mitochondrion] + octanoate [cytoplasm] | several | - | KLMA_40459 | -
active diffusion: octanoate [m]=>[c] | H2O [mitochondrion] + ATP [mitochondrion] + octanoate [mitochondrion] → H+ [mitochondrion] + ADP [mitochondrion] + phosphate [mitochondrion] + octanoate [cytoplasm] | several | - | KLMA_30456 | -
active diffusion: octanoate [m]=>[c] | H2O [mitochondrion] + ATP [mitochondrion] + octanoate [mitochondrion] → H+ [mitochondrion] + ADP [mitochondrion] + phosphate [mitochondrion] + octanoate [cytoplasm] | several | - | KLMA_40511 | -
active diffusion: octanoate [m]=>[c] | H2O [mitochondrion] + ATP [mitochondrion] + octanoate [mitochondrion] → H+ [mitochondrion] + ADP [mitochondrion] + phosphate [mitochondrion] + octanoate [cytoplasm] | several | - | KLMA_60198 | -
active diffusion: octanoate [m]=>[c] | H2O [mitochondrion] + ATP [mitochondrion] + octanoate [mitochondrion] → H+ [mitochondrion] + ADP [mitochondrion] + phosphate [mitochondrion] + octanoate [cytoplasm] | several | - | KLMA_70295 | -
active diffusion: octanoate [m]=>[c] | H2O [mitochondrion] + ATP [mitochondrion] + octanoate [mitochondrion] → H+ [mitochondrion] + ADP [mitochondrion] + phosphate [mitochondrion] + octanoate [cytoplasm] | several | - | KLMA_20626 | -
active diffusion: octanoate [m]=>[c] | H2O [mitochondrion] + ATP [mitochondrion] + octanoate [mitochondrion] → H+ [mitochondrion] + ADP [mitochondrion] + phosphate [mitochondrion] + octanoate [cytoplasm] | several | - | KLMA_80337 | -
active diffusion: octanoate [m]=>[c] | H2O [mitochondrion] + ATP [mitochondrion] + octanoate [mitochondrion] → H+ [mitochondrion] + ADP [mitochondrion] + phosphate [mitochondrion] + octanoate [cytoplasm] | several | - | KLMA_50550 | -
active diffusion: octanoate [m]=>[c] | H2O [mitochondrion] + ATP [mitochondrion] + octanoate [mitochondrion] → H+ [mitochondrion] + ADP [mitochondrion] + phosphate [mitochondrion] + octanoate [cytoplasm] | several | - | KLMA_20424 | -
diffusion: octanoate [m]<=>[c] | octanoate [mitochondrion] → octanoate [cytoplasm] | several | - | KLMA_50482 | -
diffusion: octanoate [m]=>[c] | octanoate [mitochondrion] → octanoate [cytoplasm] | several | - | KLMA_20433 | -
diffusion: oxygen [c]<=>[m] | oxygen [cytoplasm] ⇌ oxygen [mitochondrion] | several | - | - | -
diffusion: oxygen [e]<=>[c] | oxygen [extracellular] ⇌ oxygen [cytoplasm] | several | - | - | -
diffusion: phenylacetaldehyde[c]<=>[e] | phenylacetaldehyde [cytoplasm] ⇌ phenylacetaldehyde [extracellular] | several | - | - | -
diffusion: phosphate [e]<=>[c] | phosphate [cytoplasm] → phosphate [extracellular] | several | - | KLMA_20691 | -
diffusion: phosphate [e]<=>[c] | phosphate [extracellular] → phosphate [cytoplasm] | several | - | KLMA_20691 | -
diffusion: phosphate [e]<=>[c] | phosphate [cytoplasm] → phosphate [extracellular] | several | - | KLMA_20459 | -
diffusion: phosphate [e]<=>[c] | phosphate [extracellular] → phosphate [cytoplasm] | several | - | KLMA_20459 | -
diffusion: phosphate [e]<=>[c] | phosphate [cytoplasm] → phosphate [extracellular] | several | - | KLMA_80367 | -
diffusion: phosphate [e]<=>[c] | phosphate [extracellular] → phosphate [cytoplasm] | several | - | KLMA_80367 | -
diffusion: phosphate [e]<=>[c] | phosphate [cytoplasm] → phosphate [extracellular] | several | - | KLMA_50592 | -
diffusion: phosphate [e]<=>[c] | phosphate [extracellular] → phosphate [cytoplasm] | several | - | KLMA_50592 | -
diffusion: phosphate [e]<=>[c] | phosphate [cytoplasm] → phosphate [extracellular] | several | - | KLMA_10712 | -
diffusion: phosphate [e]<=>[c] | phosphate [extracellular] → phosphate [cytoplasm] | several | - | KLMA_10712 | -
diffusion: phosphate [e]<=>[c] | phosphate [cytoplasm] → phosphate [extracellular] | several | - | KLMA_50274 | -
diffusion: phosphate [e]<=>[c] | phosphate [extracellular] → phosphate [cytoplasm] | several | - | KLMA_50274 | -
diffusion: phosphate [e]=>[c] | phosphate [extracellular] → phosphate [cytoplasm] | several | - | KLMA_40337 | -
diffusion: phosphatidate [m]<=>[c] | phosphatidate [mitochondrion] ⇌ phosphatidate [cytoplasm] | several | - | - | -
diffusion: phosphatidyl-L-serine [c]<=>[m] | phosphatidyl-L-serine [cytoplasm] ⇌ phosphatidyl-L-serine [mitochondrion] | several | - | - | -
diffusion: phosphatidylethanolamine [m]<=>[c] | phosphatidylethanolamine [mitochondrion] ⇌ phosphatidylethanolamine [cytoplasm] | several | - | - | -
transport phosphatidylethanolamine[c]to[er] | phosphatidylethanolamine[endoplasmic reticulum] ⇌ phosphatidylethanolamine [cytoplasm] | several | - | - | -
diffusion: protein asparagine [c]<=>[r] | protein asparagine [cytoplasm] ⇌ protein asparagine[endoplasmic reticulum] | several | - | - | -
diffusion: riboflavin [e]=>[c] | riboflavin [extracellular] → riboflavin [cytoplasm] | several | - | KLMA_60256 | -
diffusion: riboflavin [e]=>[c] | riboflavin [extracellular] → riboflavin [cytoplasm] | several | - | KLMA_10295 | -
diffusion: riboflavin [e]=>[c] | riboflavin [extracellular] → riboflavin [cytoplasm] | several | - | KLMA_30310 | -
diffusion: riboflavin [e]=>[c] | riboflavin [extracellular] → riboflavin [cytoplasm] | several | - | KLMA_70459 | -
diffusion: riboflavin [e]=>[c] | riboflavin [extracellular] → riboflavin [cytoplasm] | several | - | KLMA_80179 | -
diffusion: riboflavin [e]=>[c] | riboflavin [extracellular] → riboflavin [cytoplasm] | several | - | KLMA_20326 | -
diffusion: S-adenosyl-L-methionine [m]=>[c] | S-adenosyl-L-methionine [mitochondrion] → S-adenosyl-L-methionine [cytoplasm] | several | - | KLMA_30208 | -
diffusion: sulphite[c]=>[e] | sulphite [cytoplasm] → sulphite [extracellular] | several | - | KLMA_10788 | -
diffusion: taurine[c]<=>[e] | taurine [cytoplasm] ⇌ taurine [extracellular] | several | - | - | -
diffusion: TDP [m]=>[c] | TDP [mitochondrion] → TDP [cytoplasm] | several | - | KLMA_30208 | -
diffusion: thymidine[e]=>[c] | thymidine [extracellular] → thymidine [cytoplasm] | several | - | - | -
diffusion: xanthosine[e]=>[c] | xanthosine [extracellular] → xanthosine [cytoplasm] | several | - | - | -
SAM transporting into nucleus | NADPH [cytoplasm] → NADPH [nucleus] | several | - | - | -
SAM transporting from nucleus | NADPH [nucleus] → NADPH [cytoplasm] | several | - | - | -
GTP transporting into nucleus | GTP [cytoplasm] → GTP [nucleus] | several | - | - | -
GTP transporting from nucleus | GTP [nucleus] → GTP [cytoplasm] | several | - | - | -
GTP transporting into er | GTP [cytoplasm] → GTP [endoplasmic reticulum] | several | - | - | -
GTP transporting from er | GTP [endoplasmic reticulum] → GTP [cytoplasm] | several | - | - | -
GTP transporting into g | GTP [cytoplasm] → GTP[Golgi] [Golgi] | several | - | - | -
GTP transporting from g | GTP[Golgi] [Golgi] → GTP [cytoplasm] | several | - | - | -
diphosphate transporting into nucleus | diphosphate [cytoplasm] → diphosphate [nucleus] | several | - | - | -
diphosphate transporting from nucleus | diphosphate [nucleus] → diphosphate [cytoplasm] | several | - | - | -
phosphate transporting into nucleus | phosphate [cytoplasm] → phosphate [nucleus] | several | - | - | -
phosphate transporting from nucleus | phosphate [nucleus] → phosphate [cytoplasm] | several | - | - | -
GDP transporting into mitochondrion | GDP [cytoplasm] → GDP [mitochondrion] | several | - | - | -
GDP transporting into er | GDP [cytoplasm] → GDP [endoplasmic reticulum] | several | - | - | -
GDP transporting from er | GDP [endoplasmic reticulum] → GDP [cytoplasm] | several | - | - | -
GDP transporting into g | GDP [cytoplasm] → GDP[Golgi] [Golgi] | several | - | - | -
GDP transporting from g | GDP[Golgi] [Golgi] → GDP [cytoplasm] | several | - | - | -
CMP transporting into mitochondrion | CMP [cytoplasm] → CMP [mitochondrion] | several | - | - | -
ADP transporting into mitochondrion | ADP [cytoplasm] → ADP [mitochondrion] | several | - | - | -
prenyl diphosphate transporting into mitochondrion | prenyl diphosphate [cytoplasm] → prenyl diphosphate [mitochondrion] | several | - | - | -
M5-DLO FLippase | Mannose(5)GlucoseNAc(2)-PP-dolichol [cytoplasm] ⇌ Mannose(5)GlucoseNAc(2)-PP-dolichol [endoplasmic reticulum] | several | - | - | -
GPD FLippase | dolichyl beta-D-glucosyl phosphate [cytoplasm] → dolichyl beta-D-glucosyl phosphate[endoplasmic reticulum] | several | - | - | -
Dolichyldiphosphatase | Dolichyl diphosphate [endoplasmic reticulum] → dolichyl phosphate[endoplasmic reticulum] + phosphate [endoplasmic reticulum] | several | - | - | -
phospate transport | phosphate [endoplasmic reticulum] ⇌ phosphate [cytoplasm] | several | - | - | -
fadH2 transport | FADH2 [cytoplasm] → FADH2 [endoplasmic reticulum] | several | - | - | -
fad transport | FAD [endoplasmic reticulum] → FAD [cytoplasm] | several | - | - | -
transport_h2o2 from c to er | hydrogen peroxide [endoplasmic reticulum] ⇌ hydrogen peroxide [cytoplasm] | several | - | - | -
GPI-anchor assembly | 6-(alpha-D-glucosaminyl)-1-phosphatidyl-1D-myo-inositol [cytoplasm] → 6-(alpha-D-glucosaminyl)-1-phosphatidyl-1D-myo-inositol [endoplasmic reticulum] | several | - | - | -
acylation of GPI inositol at 2 position, GPI-anchor assembly, step 3 | 6-(alpha-D-glucosaminyl)-1-phosphatidyl-1D-myo-inositol [endoplasmic reticulum] + palmitoyl-CoA [endoplasmic reticulum] → coenzyme A[endoplasmic reticulum] + 6-(alpha-D-glucosaminyl)-O-acyl-1-phosphatidyl-1D-myo-inositol [endoplasmic reticulum] | several | - | - | -
GPI-anchor assembly, step 5 | dolichyl D-mannosyl phosphate [endoplasmic reticulum] + 6-(alpha-D-glucosaminyl)-O-acyl-1-phosphatidyl-1D-myo-inositol [endoplasmic reticulum] → dolichyl phosphate[endoplasmic reticulum] + 6-O-(alpha-D-mannosyl-(1-4)-alpha-D-glucosaminyl)-O-acyl-1-phosphatidyl-1D-myo-inositol [endoplasmic reticulum] | several | - | - | -
GPI-anchor assembly, step 6 | 6-O-(alpha-D-mannosyl-(1-4)-alpha-D-glucosaminyl)-O-acyl-1-phosphatidyl-1D-myo-inositol [endoplasmic reticulum] + phosphatidylethanolamine [endoplasmic reticulum membrane] → 1,2-diacyl-sn-glycerol [endoplasmic reticulum membrane] + 6-O-{2-O-((2-aminoethyl)phosphoryl)-alpha-D-mannosyl-(1-4)-alpha-D-glucosaminyl}-O-acyl-1-phosphatidyl-1D-myo-inositol [endoplasmic reticulum] | several | - | - | -
GPI-anchor assembly, step 7 | dolichyl D-mannosyl phosphate [endoplasmic reticulum] + 6-O-{2-O-((2-aminoethyl)phosphoryl)-alpha-D-mannosyl-(1-4)-alpha-D-glucosaminyl}-O-acyl-1-phosphatidyl-1D-myo-inositol [endoplasmic reticulum] → dolichyl phosphate[endoplasmic reticulum] + 6-O-{alpha-D-mannosyl-(1-6)-2-O-((2-aminoethyl)phosphoryl)-alpha-D-mannosyl-(1-4)-alpha-D-glucosaminyl}-O-acyl-1-phosphatidyl-1D-myo-inositol [endoplasmic reticulum] | several | - | - | -
GPI-anchor assembly, step 8 | dolichyl D-mannosyl phosphate [endoplasmic reticulum] + 6-O-{alpha-D-mannosyl-(1-6)-2-O-((2-aminoethyl)phosphoryl)-alpha-D-mannosyl-(1-4)-alpha-D-glucosaminyl}-O-acyl-1-phosphatidyl-1D-myo-inositol [endoplasmic reticulum] → dolichyl phosphate[endoplasmic reticulum] + 6-O-{alpha-D-mannosyl-(1-2)-alpha-D-mannosyl-(1-6)-2-O-((2-aminoethyl)phosphoryl)-alpha-D-mannosyl-(1-4)-alpha-D-glucosaminyl}-O-acyl-1-phosphatidyl-1D-myo-inositol [endoplasmic reticulum] | several | - | - | -
GPI-anchor assembly, step 9 | dolichyl D-mannosyl phosphate [endoplasmic reticulum] + 6-O-{alpha-D-mannosyl-(1-2)-alpha-D-mannosyl-(1-6)-2-O-((2-aminoethyl)phosphoryl)-alpha-D-mannosyl-(1-4)-alpha-D-glucosaminyl}-O-acyl-1-phosphatidyl-1D-myo-inositol [endoplasmic reticulum] → dolichyl phosphate[endoplasmic reticulum] + 6-O-alpha-D-mannosyl-(1-2)-{alpha-D-mannosyl-(1-2)-alpha-D-mannosyl-(1-6)-2-O-((2-aminoethyl)phosphoryl)-alpha-D-mannosyl-(1-4)-alpha-D-glucosaminyl}-O-acyl-1-phosphatidyl-1D-myo-inositol [endoplasmic reticulum] | several | - | - | -
GPI-anchor assembly, step 10 | phosphatidylethanolamine [endoplasmic reticulum membrane] + 6-O-alpha-D-mannosyl-(1-2)-{alpha-D-mannosyl-(1-2)-alpha-D-mannosyl-(1-6)-2-O-((2-aminoethyl)phosphoryl)-alpha-D-mannosyl-(1-4)-alpha-D-glucosaminyl}-O-acyl-1-phosphatidyl-1D-myo-inositol [endoplasmic reticulum] → 1,2-diacyl-sn-glycerol [endoplasmic reticulum membrane] + 6-O-alpha-D-mannosyl-(1-2)-{alpha-D-mannosyl-2-O-((2-aminoethyl)phosphoryl)-(1-2)-alpha-D-mannosyl-(1-6)-2-O-((2-aminoethyl)phosphoryl)-alpha-D-mannosyl-(1-4)-alpha-D-glucosaminyl}-O-acyl-1-phosphatidyl-1D-myo-inositol [endoplasmic reticulum] | several | - | - | -
GPI-anchor assembly, step 11 | phosphatidylethanolamine [endoplasmic reticulum membrane] + 6-O-alpha-D-mannosyl-(1-2)-{alpha-D-mannosyl-2-O-((2-aminoethyl)phosphoryl)-(1-2)-alpha-D-mannosyl-(1-6)-2-O-((2-aminoethyl)phosphoryl)-alpha-D-mannosyl-(1-4)-alpha-D-glucosaminyl}-O-acyl-1-phosphatidyl-1D-myo-inositol [endoplasmic reticulum] → 1,2-diacyl-sn-glycerol [endoplasmic reticulum membrane] + 6-O-2-O-((2-aminoethyl)phosphoryl)-alpha-D-mannosyl-(1-2)-{alpha-D-mannosyl-2-O-((2-aminoethyl)phosphoryl)-(1-2)-alpha-D-mannosyl-(1-6)-2-O-((2-aminoethyl)phosphoryl)-alpha-D-mannosyl-(1-4)-alpha-D-glucosaminyl}-O-acyl-1-phosphatidyl-1D-myo-inositol [endoplasmic reticulum] | several | - | - | -
KLMA_10005_GPI_the luminal part of the protein is attached to a GPI anchor via a phosphoethanolaminethe luminal part of the protein is attached to a GPI anchor via a phosphoethanolamine_GPIR_complex | 6-O-2-O-((2-aminoethyl)phosphoryl)-alpha-D-mannosyl-(1-2)-{alpha-D-mannosyl-2-O-((2-aminoethyl)phosphoryl)-(1-2)-alpha-D-mannosyl-(1-6)-2-O-((2-aminoethyl)phosphoryl)-alpha-D-mannosyl-(1-4)-alpha-D-glucosaminyl}-O-acyl-1-phosphatidyl-1D-myo-inositol [endoplasmic reticulum] + KLMA_10005 [endoplasmic reticulum] → H2O[endoplasmic reticulum] + KLMA_10005_GPI_G1 [endoplasmic reticulum] | several | - | - | -
KLMA_10005_GPI_removes the acyl chain from the inositol_Bst1p | KLMA_10005_GPI_G1 [endoplasmic reticulum] → palmitate [endoplasmic reticulum membrane] + KLMA_10005_GPI_G2 [endoplasmic reticulum] | several | - | - | -
palmitate transporting[c] [erm] | palmitate [cytoplasm] ⇌ palmitate [endoplasmic reticulum membrane] | several | - | - | -
KLMA 40391 M9 cycle accumulation sec acc kar2p complex | 90 H2O[endoplasmic reticulum] + 90 ATP [endoplasmic reticulum] + KLMA_40391_M9_misf2 [endoplasmic reticulum] → 90 H+[endoplasmic reticulum] + 90 phosphate [endoplasmic reticulum] + 90 ADP [endoplasmic reticulum] + KLMA_40391_M9_misfolding_acc [endoplasmic reticulum] | several | - | - | -
KLMA 40417 ERAD misfold sec Kar2p complex | 21 H2O[endoplasmic reticulum] + 21 ATP [endoplasmic reticulum] + KLMA_40417 [endoplasmic reticulum] → 21 H+[endoplasmic reticulum] + 21 phosphate [endoplasmic reticulum] + 21 ADP [endoplasmic reticulum] + KLMA_40417_misf [endoplasmic reticulum] | several | - | - | -
KLMA 40417 cycle accumulation sec acc kar2p complex | 210 H2O[endoplasmic reticulum] + 210 ATP [endoplasmic reticulum] + KLMA_40417_misf2 [endoplasmic reticulum] → 210 H+[endoplasmic reticulum] + 210 phosphate [endoplasmic reticulum] + 210 ADP [endoplasmic reticulum] + KLMA_40417_misfolding_acc [endoplasmic reticulum] | several | - | - | -
KLMA_40417_COPII_TransM_ERGL1B_sec_Sec12p_Sar1p_Sec23p_Sec24p_Bet1p_Bos1p_complex Pre budding complex forming for soluble proteins | H2O[endoplasmic reticulum] + GTP [endoplasmic reticulum] + KLMA_40417 [endoplasmic reticulum] → H+[endoplasmic reticulum] + GDP [endoplasmic reticulum] + phosphate [endoplasmic reticulum] + KLMA_40417_COP_coated [endoplasmic reticulum] | several | - | - | -
KLMA_40417_COPII_common_ERGLA_Sec12p_Sar1p_Sec23p_Sec24p_Erv29p COPII formation | KLMA_40417_COP_coated [endoplasmic reticulum] → KLMA 40417 COP coated [cytoplasm] | several | - | - | -
KLMA_40417_COPII_common_ERGLA_Ypt1p_Uso1p_bug1p_Bet3p_Bet5p_Trs20p_Trs23p_Trs31p_Trs33p COPII fusion | H2O [cytoplasm] + GTP [cytoplasm] + KLMA 40417 COP coated [cytoplasm] → H+ [cytoplasm] + phosphate [cytoplasm] + GDP [cytoplasm] + KLMA_40417[Golgi] [Golgi] | several | - | - | -
KLMA 40419 ERAD misfold sec Kar2p complex | 8 H2O[endoplasmic reticulum] + 8 ATP [endoplasmic reticulum] + KLMA_40419 [endoplasmic reticulum] → 8 H+[endoplasmic reticulum] + 8 phosphate [endoplasmic reticulum] + 8 ADP [endoplasmic reticulum] + KLMA_40419_misf [endoplasmic reticulum] | several | - | - | -
KLMA 40419 cycle accumulation sec acc kar2p complex | 80 H2O[endoplasmic reticulum] + 80 ATP [endoplasmic reticulum] + KLMA_40419_misf2 [endoplasmic reticulum] → 80 H+[endoplasmic reticulum] + 80 phosphate [endoplasmic reticulum] + 80 ADP [endoplasmic reticulum] + KLMA_40419_misfolding_acc [endoplasmic reticulum] | several | - | - | -
KLMA_40419_COPII_TransM_ERGL1B_sec_Sec12p_Sar1p_Sec23p_Sec24p_Bet1p_Bos1p_complex Pre budding complex forming for soluble proteins | H2O[endoplasmic reticulum] + GTP [endoplasmic reticulum] + KLMA_40419 [endoplasmic reticulum] → H+[endoplasmic reticulum] + GDP [endoplasmic reticulum] + phosphate [endoplasmic reticulum] + KLMA_40419_COP_coated [endoplasmic reticulum] | several | - | - | -
KLMA_40419_COPII_common_ERGLA_Sec12p_Sar1p_Sec23p_Sec24p_Erv29p COPII formation | KLMA_40419_COP_coated [endoplasmic reticulum] → KLMA 40419 COP coated [cytoplasm] | several | - | - | -
KLMA_40419_COPII_common_ERGLA_Ypt1p_Uso1p_bug1p_Bet3p_Bet5p_Trs20p_Trs23p_Trs31p_Trs33p COPII fusion | H2O [cytoplasm] + GTP [cytoplasm] + KLMA 40419 COP coated [cytoplasm] → H+ [cytoplasm] + phosphate [cytoplasm] + GDP [cytoplasm] + KLMA_40419[Golgi] [Golgi] | several | - | - | -
KLMA_40436_OG_M1_ERNG_FLI_NG_Cwh41p_complex ER Glycan trimming I | H2O[endoplasmic reticulum] + KLMA_40436_OG_M1_G3M9 [endoplasmic reticulum] → D-glucose[endoplasmic reticulum] + KLMA_40436_OG_M1_G2M9 [endoplasmic reticulum] | several | - | - | -
KLMA_40436_OG_M1_ERNG_FLII_NG_Rot2p_complex ER Glycan trimming II | H2O[endoplasmic reticulum] + KLMA_40436_OG_M1_G2M9 [endoplasmic reticulum] → D-glucose[endoplasmic reticulum] + KLMA_40436_OG_M1_G1M9 [endoplasmic reticulum] | several | - | - | -
KLMA_40436_OG_M1_ERNG_FLIII_NG_Rot2p_complex ER Glycan trimming III | H2O[endoplasmic reticulum] + KLMA_40436_OG_M1_G1M9 [endoplasmic reticulum] → D-glucose[endoplasmic reticulum] + KLMA_40436_OG_M1_M9 [endoplasmic reticulum] | several | - | - | -
KLMA_40436_OG_M1_ERNG_FLIV_NG_Mns1p_complex ER demanosylation I | H2O[endoplasmic reticulum] + KLMA_40436_OG_M1_M9 [endoplasmic reticulum] → D-mannose [endoplasmic reticulum] + KLMA_40436_OG_M1_M8 [endoplasmic reticulum] | several | - | - | -
KLMA_40436_OG_M1_M8_COPII_TransM_ERGL1B_sec_Sec12p_Sar1p_Sec23p_Sec24p_Bet1p_Bos1p_complex Pre budding complex forming for soluble proteins | H2O[endoplasmic reticulum] + GTP [endoplasmic reticulum] + KLMA_40436_OG_M1_M8 [endoplasmic reticulum] → H+[endoplasmic reticulum] + GDP [endoplasmic reticulum] + phosphate [endoplasmic reticulum] + KLMA_40436_OG_M1_M8_COP_coated [endoplasmic reticulum] | several | - | - | -
KLMA_40436_OG_M1_M8_COPII_common_ERGLA_Sec12p_Sar1p_Sec23p_Sec24p_Erv29p COPII formation | KLMA_40436_OG_M1_M8_COP_coated [endoplasmic reticulum] → KLMA 40436 OG M1 M8 COP coated [cytoplasm] | several | - | - | -
KLMA_40436_OG_M1_M8_COPII_common_ERGLA_Ypt1p_Uso1p_bug1p_Bet3p_Bet5p_Trs20p_Trs23p_Trs31p_Trs33p COPII fusion | H2O [cytoplasm] + GTP [cytoplasm] + KLMA 40436 OG M1 M8 COP coated [cytoplasm] → H+ [cytoplasm] + phosphate [cytoplasm] + GDP [cytoplasm] + KLMA 40436 OG M1 M8[Golgi] [Golgi] | several | - | - | -
KLMA 40436 OG M1 M9 ERAD misfold sec Kar2p complex | 11 H2O[endoplasmic reticulum] + 11 ATP [endoplasmic reticulum] + KLMA_40436_OG_M1_M9 [endoplasmic reticulum] → 11 H+[endoplasmic reticulum] + 11 phosphate [endoplasmic reticulum] + 11 ADP [endoplasmic reticulum] + KLMA_40436_OG_M1_M9_misf [endoplasmic reticulum] | several | - | - | -
KLMA_40436_OG_M1_M9_ER demanosylation_s_ERAD3A_sec_Mns1p_complex | H2O[endoplasmic reticulum] + KLMA_40436_OG_M1_M9_misf_G1 [endoplasmic reticulum] → D-mannose [endoplasmic reticulum] + KLMA_40436_OG_M1_M9_misf_G2 [endoplasmic reticulum] | several | - | - | -
KLMA_40436_OG_M1_M9_ERNG_FL_NG_Htm1p_Pdi1P complex ER demanosylation | H2O[endoplasmic reticulum] + KLMA_40436_OG_M1_M9_misf_G2 [endoplasmic reticulum] → D-mannose [endoplasmic reticulum] + KLMA_40436_OG_M1_M9_misf_G3 [endoplasmic reticulum] | several | - | - | -
KLMA 40436 OG M1 M9 cycle accumulation sec acc kar2p complex | 110 H2O[endoplasmic reticulum] + 110 ATP [endoplasmic reticulum] + KLMA_40436_OG_M1_M9_misf2 [endoplasmic reticulum] → 110 H+[endoplasmic reticulum] + 110 phosphate [endoplasmic reticulum] + 110 ADP [endoplasmic reticulum] + KLMA_40436_OG_M1_M9_misfolding_acc [endoplasmic reticulum] | several | - | - | -
KLMA_40445_ERNG_FLI_NG_Cwh41p_complex ER Glycan trimming I | 6 H2O[endoplasmic reticulum] + KLMA_40445_G3M9 [endoplasmic reticulum] → 6 D-glucose[endoplasmic reticulum] + KLMA_40445_G2M9 [endoplasmic reticulum] | several | - | - | -
KLMA_40445_ERNG_FLII_NG_Rot2p_complex ER Glycan trimming II | 6 H2O[endoplasmic reticulum] + KLMA_40445_G2M9 [endoplasmic reticulum] → 6 D-glucose[endoplasmic reticulum] + KLMA_40445_G1M9 [endoplasmic reticulum] | several | - | - | -
KLMA_40445_ERNG_FLIII_NG_Rot2p_complex ER Glycan trimming III | 6 H2O[endoplasmic reticulum] + KLMA_40445_G1M9 [endoplasmic reticulum] → 6 D-glucose[endoplasmic reticulum] + KLMA_40445_M9 [endoplasmic reticulum] | several | - | - | -
KLMA_40445_ERNG_FLIV_NG_Mns1p_complex ER demanosylation I | 6 H2O[endoplasmic reticulum] + KLMA_40445_M9 [endoplasmic reticulum] → 6 D-mannose [endoplasmic reticulum] + KLMA_40445_M8 [endoplasmic reticulum] | several | - | - | -
KLMA_40445_M8_COPII_TransM_ERGL1B_sec_Sec12p_Sar1p_Sec23p_Sec24p_Bet1p_Bos1p_complex Pre budding complex forming for soluble proteins | H2O[endoplasmic reticulum] + GTP [endoplasmic reticulum] + KLMA_40445_M8 [endoplasmic reticulum] → H+[endoplasmic reticulum] + GDP [endoplasmic reticulum] + phosphate [endoplasmic reticulum] + KLMA_40445_M8_COP_coated [endoplasmic reticulum] | several | - | - | -
KLMA_40445_M8_COPII_common_ERGLA_Sec12p_Sar1p_Sec23p_Sec24p_Erv29p COPII formation | KLMA_40445_M8_COP_coated [endoplasmic reticulum] → KLMA 40445 M8 COP coated [cytoplasm] | several | - | - | -
KLMA_40445_M8_COPII_common_ERGLA_Ypt1p_Uso1p_bug1p_Bet3p_Bet5p_Trs20p_Trs23p_Trs31p_Trs33p COPII fusion | H2O [cytoplasm] + GTP [cytoplasm] + KLMA 40445 M8 COP coated [cytoplasm] → H+ [cytoplasm] + phosphate [cytoplasm] + GDP [cytoplasm] + KLMA 40445 M8[Golgi] [Golgi] | several | - | - | -
KLMA 40445 M9 ERAD misfold sec Kar2p complex | 27 H2O[endoplasmic reticulum] + 27 ATP [endoplasmic reticulum] + KLMA_40445_M9 [endoplasmic reticulum] → 27 H+[endoplasmic reticulum] + 27 phosphate [endoplasmic reticulum] + 27 ADP [endoplasmic reticulum] + KLMA_40445_M9_misf [endoplasmic reticulum] | several | - | - | -
KLMA_40445_M9_ER demanosylation_s_ERAD3A_sec_Mns1p_complex | 6 H2O[endoplasmic reticulum] + KLMA_40445_M9_misf_G1 [endoplasmic reticulum] → 6 D-mannose [endoplasmic reticulum] + KLMA_40445_M9_misf_G2 [endoplasmic reticulum] | several | - | - | -
KLMA_40445_M9_ERNG_FL_NG_Htm1p_Pdi1P complex ER demanosylation | 6 H2O[endoplasmic reticulum] + KLMA_40445_M9_misf_G2 [endoplasmic reticulum] → 6 D-mannose [endoplasmic reticulum] + KLMA_40445_M9_misf_G3 [endoplasmic reticulum] | several | - | - | -
KLMA 40445 M9 cycle accumulation sec acc kar2p complex | 270 H2O[endoplasmic reticulum] + 270 ATP [endoplasmic reticulum] + KLMA_40445_M9_misf2 [endoplasmic reticulum] → 270 H+[endoplasmic reticulum] + 270 phosphate [endoplasmic reticulum] + 270 ADP [endoplasmic reticulum] + KLMA_40445_M9_misfolding_acc [endoplasmic reticulum] | several | - | - | -
KLMA 40459 ERAD misfold sec Kar2p complex | 5 H2O[endoplasmic reticulum] + 5 ATP [endoplasmic reticulum] + KLMA_40459 [endoplasmic reticulum] → 5 H+[endoplasmic reticulum] + 5 phosphate [endoplasmic reticulum] + 5 ADP [endoplasmic reticulum] + KLMA_40459_misf [endoplasmic reticulum] | several | - | - | -
KLMA 40459 cycle accumulation sec acc kar2p complex | 50 H2O[endoplasmic reticulum] + 50 ATP [endoplasmic reticulum] + KLMA_40459_misf2 [endoplasmic reticulum] → 50 H+[endoplasmic reticulum] + 50 phosphate [endoplasmic reticulum] + 50 ADP [endoplasmic reticulum] + KLMA_40459_misfolding_acc [endoplasmic reticulum] | several | - | - | -
KLMA_40459_COPII_TransM_ERGL1B_sec_Sec12p_Sar1p_Sec23p_Sec24p_Bet1p_Bos1p_complex Pre budding complex forming for soluble proteins | H2O[endoplasmic reticulum] + GTP [endoplasmic reticulum] + KLMA_40459 [endoplasmic reticulum] → H+[endoplasmic reticulum] + GDP [endoplasmic reticulum] + phosphate [endoplasmic reticulum] + KLMA_40459_COP_coated [endoplasmic reticulum] | several | - | - | -
KLMA_40459_COPII_common_ERGLA_Sec12p_Sar1p_Sec23p_Sec24p_Erv29p COPII formation | KLMA_40459_COP_coated [endoplasmic reticulum] → KLMA 40459 COP coated [cytoplasm] | several | - | - | -
KLMA_40459_COPII_common_ERGLA_Ypt1p_Uso1p_bug1p_Bet3p_Bet5p_Trs20p_Trs23p_Trs31p_Trs33p COPII fusion | H2O [cytoplasm] + GTP [cytoplasm] + KLMA 40459 COP coated [cytoplasm] → H+ [cytoplasm] + phosphate [cytoplasm] + GDP [cytoplasm] + KLMA_40459[Golgi] [Golgi] | several | - | - | -
KLMA 40467 ERAD misfold sec Kar2p complex | 2 H2O[endoplasmic reticulum] + 2 ATP [endoplasmic reticulum] + KLMA_40467 [endoplasmic reticulum] → 2 H+[endoplasmic reticulum] + 2 phosphate [endoplasmic reticulum] + 2 ADP [endoplasmic reticulum] + KLMA_40467_misf [endoplasmic reticulum] | several | - | - | -
KLMA 40467 cycle accumulation sec acc kar2p complex | 20 H2O[endoplasmic reticulum] + 20 ATP [endoplasmic reticulum] + KLMA_40467_misf2 [endoplasmic reticulum] → 20 H+[endoplasmic reticulum] + 20 phosphate [endoplasmic reticulum] + 20 ADP [endoplasmic reticulum] + KLMA_40467_misfolding_acc [endoplasmic reticulum] | several | - | - | -
KLMA_40467_COPII_TransM_ERGL1B_sec_Sec12p_Sar1p_Sec23p_Sec24p_Bet1p_Bos1p_complex Pre budding complex forming for soluble proteins | H2O[endoplasmic reticulum] + GTP [endoplasmic reticulum] + KLMA_40467 [endoplasmic reticulum] → H+[endoplasmic reticulum] + GDP [endoplasmic reticulum] + phosphate [endoplasmic reticulum] + KLMA_40467_COP_coated [endoplasmic reticulum] | several | - | - | -
KLMA_40467_COPII_common_ERGLA_Sec12p_Sar1p_Sec23p_Sec24p_Erv29p COPII formation | KLMA_40467_COP_coated [endoplasmic reticulum] → KLMA 40467 COP coated [cytoplasm] | several | - | - | -
KLMA_40467_COPII_common_ERGLA_Ypt1p_Uso1p_bug1p_Bet3p_Bet5p_Trs20p_Trs23p_Trs31p_Trs33p COPII fusion | H2O [cytoplasm] + GTP [cytoplasm] + KLMA 40467 COP coated [cytoplasm] → H+ [cytoplasm] + phosphate [cytoplasm] + GDP [cytoplasm] + KLMA_40467[Golgi] [Golgi] | several | - | - | -
KLMA 40468 ERAD misfold sec Kar2p complex | 2 H2O[endoplasmic reticulum] + 2 ATP [endoplasmic reticulum] + KLMA_40468 [endoplasmic reticulum] → 2 H+[endoplasmic reticulum] + 2 phosphate [endoplasmic reticulum] + 2 ADP [endoplasmic reticulum] + KLMA_40468_misf [endoplasmic reticulum] | several | - | - | -
KLMA 40468 cycle accumulation sec acc kar2p complex | 20 H2O[endoplasmic reticulum] + 20 ATP [endoplasmic reticulum] + KLMA_40468_misf2 [endoplasmic reticulum] → 20 H+[endoplasmic reticulum] + 20 phosphate [endoplasmic reticulum] + 20 ADP [endoplasmic reticulum] + KLMA_40468_misfolding_acc [endoplasmic reticulum] | several | - | - | -
KLMA_40468_COPII_TransM_ERGL1B_sec_Sec12p_Sar1p_Sec23p_Sec24p_Bet1p_Bos1p_complex Pre budding complex forming for soluble proteins | H2O[endoplasmic reticulum] + GTP [endoplasmic reticulum] + KLMA_40468 [endoplasmic reticulum] → H+[endoplasmic reticulum] + GDP [endoplasmic reticulum] + phosphate [endoplasmic reticulum] + KLMA_40468_COP_coated [endoplasmic reticulum] | several | - | - | -
KLMA_40468_COPII_common_ERGLA_Sec12p_Sar1p_Sec23p_Sec24p_Erv29p COPII formation | KLMA_40468_COP_coated [endoplasmic reticulum] → KLMA 40468 COP coated [cytoplasm] | several | - | - | -
KLMA_40468_COPII_common_ERGLA_Ypt1p_Uso1p_bug1p_Bet3p_Bet5p_Trs20p_Trs23p_Trs31p_Trs33p COPII fusion | H2O [cytoplasm] + GTP [cytoplasm] + KLMA 40468 COP coated [cytoplasm] → H+ [cytoplasm] + phosphate [cytoplasm] + GDP [cytoplasm] + KLMA_40468[Golgi] [Golgi] | several | - | - | -
KLMA_40471_GPI_removal of the unsaturated acyl chain at the sn-2 position of diacylglycerol to form lyso-GPI_Per1p | H2O[endoplasmic reticulum] + KLMA_40471_GPI_G2 [endoplasmic reticulum] → oleate [endoplasmic reticulum] + KLMA_40471_GPI_G3 [endoplasmic reticulum] | several | - | - | -
KLMA_40471_GPI_G6_M9_ER demanosylation_s_ERAD3A_sec_Mns1p_complex | H2O[endoplasmic reticulum] + KLMA_40471_GPI_G6_M9_misf_G1 [endoplasmic reticulum] → D-mannose [endoplasmic reticulum] + KLMA_40471_GPI_G6_M9_misf_G2 [endoplasmic reticulum] | several | - | - | -
KLMA_40471_GPI_G6_M9_ERNG_FL_NG_Htm1p_Pdi1P complex ER demanosylation | H2O[endoplasmic reticulum] + KLMA_40471_GPI_G6_M9_misf_G2 [endoplasmic reticulum] → D-mannose [endoplasmic reticulum] + KLMA_40471_GPI_G6_M9_misf_G3 [endoplasmic reticulum] | several | - | - | -
KLMA 40471 GPI G6 M9 GPImisfoldII | H2O[endoplasmic reticulum] + KLMA_40471_GPI_G6_M9_misf_G3 [endoplasmic reticulum] → 6-O-2-O-alpha-D-mannosyl-(1-2)-{alpha-D-mannosyl-2-O-((2-aminoethyl)phosphoryl)-(1-2)-alpha-D-mannosyl-(1-6)-2-O-((2-aminoethyl)phosphoryl)-alpha-D-mannosyl-(1-4)-alpha-D-glucosaminyl}-O-inositol-P-ceramide C (C26) [endoplasmic reticulum] + KLMA_40471_GPI_G6_M9_misf_G4 [endoplasmic reticulum] | several | - | - | -
KLMA 40471 GPI G6 M9 cycle accumulation sec acc kar2p complex | 70 H2O[endoplasmic reticulum] + 70 ATP [endoplasmic reticulum] + KLMA_40471_GPI_G6_M9_misf2 [endoplasmic reticulum] → 70 H+[endoplasmic reticulum] + 70 phosphate [endoplasmic reticulum] + 70 ADP [endoplasmic reticulum] + KLMA_40471_GPI_G6_M9_misfolding_acc [endoplasmic reticulum] | several | - | - | -
KLMA_40486_OG_M1_ERNG_FLI_NG_Cwh41p_complex ER Glycan trimming I | H2O[endoplasmic reticulum] + KLMA_40486_OG_M1_G3M9 [endoplasmic reticulum] → D-glucose[endoplasmic reticulum] + KLMA_40486_OG_M1_G2M9 [endoplasmic reticulum] | several | - | - | -
KLMA_40486_OG_M1_ERNG_FLII_NG_Rot2p_complex ER Glycan trimming II | H2O[endoplasmic reticulum] + KLMA_40486_OG_M1_G2M9 [endoplasmic reticulum] → D-glucose[endoplasmic reticulum] + KLMA_40486_OG_M1_G1M9 [endoplasmic reticulum] | several | - | - | -
KLMA_40486_OG_M1_ERNG_FLIII_NG_Rot2p_complex ER Glycan trimming III | H2O[endoplasmic reticulum] + KLMA_40486_OG_M1_G1M9 [endoplasmic reticulum] → D-glucose[endoplasmic reticulum] + KLMA_40486_OG_M1_M9 [endoplasmic reticulum] | several | - | - | -
KLMA_40486_OG_M1_ERNG_FLIV_NG_Mns1p_complex ER demanosylation I | H2O[endoplasmic reticulum] + KLMA_40486_OG_M1_M9 [endoplasmic reticulum] → D-mannose [endoplasmic reticulum] + KLMA_40486_OG_M1_M8 [endoplasmic reticulum] | several | - | - | -
KLMA_40486_OG_M1_M8_COPII_TransM_ERGL1B_sec_Sec12p_Sar1p_Sec23p_Sec24p_Bet1p_Bos1p_complex Pre budding complex forming for soluble proteins | H2O[endoplasmic reticulum] + GTP [endoplasmic reticulum] + KLMA_40486_OG_M1_M8 [endoplasmic reticulum] → H+[endoplasmic reticulum] + GDP [endoplasmic reticulum] + phosphate [endoplasmic reticulum] + KLMA_40486_OG_M1_M8_COP_coated [endoplasmic reticulum] | several | - | - | -
KLMA_40486_OG_M1_M8_COPII_common_ERGLA_Sec12p_Sar1p_Sec23p_Sec24p_Erv29p COPII formation | KLMA_40486_OG_M1_M8_COP_coated [endoplasmic reticulum] → KLMA 40486 OG M1 M8 COP coated [cytoplasm] | several | - | - | -
KLMA_40486_OG_M1_M8_COPII_common_ERGLA_Ypt1p_Uso1p_bug1p_Bet3p_Bet5p_Trs20p_Trs23p_Trs31p_Trs33p COPII fusion | H2O [cytoplasm] + GTP [cytoplasm] + KLMA 40486 OG M1 M8 COP coated [cytoplasm] → H+ [cytoplasm] + phosphate [cytoplasm] + GDP [cytoplasm] + KLMA 40486 OG M1 M8[Golgi] [Golgi] | several | - | - | -
KLMA 40486 OG M1 M9 ERAD misfold sec Kar2p complex | 19 H2O[endoplasmic reticulum] + 19 ATP [endoplasmic reticulum] + KLMA_40486_OG_M1_M9 [endoplasmic reticulum] → 19 H+[endoplasmic reticulum] + 19 phosphate [endoplasmic reticulum] + 19 ADP [endoplasmic reticulum] + KLMA_40486_OG_M1_M9_misf [endoplasmic reticulum] | several | - | - | -
KLMA_40486_OG_M1_M9_ER demanosylation_s_ERAD3A_sec_Mns1p_complex | H2O[endoplasmic reticulum] + KLMA_40486_OG_M1_M9_misf_G1 [endoplasmic reticulum] → D-mannose [endoplasmic reticulum] + KLMA_40486_OG_M1_M9_misf_G2 [endoplasmic reticulum] | several | - | - | -
KLMA_40486_OG_M1_M9_ERNG_FL_NG_Htm1p_Pdi1P complex ER demanosylation | H2O[endoplasmic reticulum] + KLMA_40486_OG_M1_M9_misf_G2 [endoplasmic reticulum] → D-mannose [endoplasmic reticulum] + KLMA_40486_OG_M1_M9_misf_G3 [endoplasmic reticulum] | several | - | - | -
KLMA 40486 OG M1 M9 cycle accumulation sec acc kar2p complex | 190 H2O[endoplasmic reticulum] + 190 ATP [endoplasmic reticulum] + KLMA_40486_OG_M1_M9_misf2 [endoplasmic reticulum] → 190 H+[endoplasmic reticulum] + 190 phosphate [endoplasmic reticulum] + 190 ADP [endoplasmic reticulum] + KLMA_40486_OG_M1_M9_misfolding_acc [endoplasmic reticulum] | several | - | - | -
KLMA_40491_OG_M1_ERNG_FLI_NG_Cwh41p_complex ER Glycan trimming I | 2 H2O[endoplasmic reticulum] + KLMA_40491_OG_M1_G3M9 [endoplasmic reticulum] → 2 D-glucose[endoplasmic reticulum] + KLMA_40491_OG_M1_G2M9 [endoplasmic reticulum] | several | - | - | -
KLMA_40491_OG_M1_ERNG_FLII_NG_Rot2p_complex ER Glycan trimming II | 2 H2O[endoplasmic reticulum] + KLMA_40491_OG_M1_G2M9 [endoplasmic reticulum] → 2 D-glucose[endoplasmic reticulum] + KLMA_40491_OG_M1_G1M9 [endoplasmic reticulum] | several | - | - | -
KLMA_40491_OG_M1_ERNG_FLIII_NG_Rot2p_complex ER Glycan trimming III | 2 H2O[endoplasmic reticulum] + KLMA_40491_OG_M1_G1M9 [endoplasmic reticulum] → 2 D-glucose[endoplasmic reticulum] + KLMA_40491_OG_M1_M9 [endoplasmic reticulum] | several | - | - | -
KLMA_40491_OG_M1_ERNG_FLIV_NG_Mns1p_complex ER demanosylation I | 2 H2O[endoplasmic reticulum] + KLMA_40491_OG_M1_M9 [endoplasmic reticulum] → 2 D-mannose [endoplasmic reticulum] + KLMA_40491_OG_M1_M8 [endoplasmic reticulum] | several | - | - | -
KLMA_40491_OG_M1_M8_s_COPII_normal_ERGL1A_sec_Sec12p_Sar1p_Sec23p_Sec24p_Erv29p_Bet1p_Bos1p_complex Pre budding complex forming for soluble proteins | H2O[endoplasmic reticulum] + GTP [endoplasmic reticulum] + KLMA_40491_OG_M1_M8 [endoplasmic reticulum] → H+[endoplasmic reticulum] + GDP [endoplasmic reticulum] + phosphate [endoplasmic reticulum] + KLMA_40491_OG_M1_M8_COP_coated [endoplasmic reticulum] | several | - | - | -
KLMA_40491_OG_M1_M8_COPII_common_ERGLA_Sec12p_Sar1p_Sec23p_Sec24p_Erv29p COPII formation | KLMA_40491_OG_M1_M8_COP_coated [endoplasmic reticulum] → KLMA 40491 OG M1 M8 COP coated [cytoplasm] | several | - | - | -
KLMA_40491_OG_M1_M8_COPII_common_ERGLA_Ypt1p_Uso1p_bug1p_Bet3p_Bet5p_Trs20p_Trs23p_Trs31p_Trs33p COPII fusion | H2O [cytoplasm] + GTP [cytoplasm] + KLMA 40491 OG M1 M8 COP coated [cytoplasm] → H+ [cytoplasm] + phosphate [cytoplasm] + GDP [cytoplasm] + KLMA 40491 OG M1 M8[Golgi] [Golgi] | several | - | - | -
KLMA 40491 OG M1 M9 ERAD misfold sec Kar2p complex | 9 H2O[endoplasmic reticulum] + 9 ATP [endoplasmic reticulum] + KLMA_40491_OG_M1_M9 [endoplasmic reticulum] → 9 H+[endoplasmic reticulum] + 9 phosphate [endoplasmic reticulum] + 9 ADP [endoplasmic reticulum] + KLMA_40491_OG_M1_M9_misf [endoplasmic reticulum] | several | - | - | -